AGORA2 Streptococcus agalactiae CCUG 39096 A, a genome-scale metabolic model of Streptococcus agalactiae CCUG 39096 A: subsystems with one or two reactions

Benzoate degradation
1. 4-oxalocrotonate tautomerase, EC 5.3.2.6
   2-Hydroxymuconate <=> 4-Oxalocrotonate  (cytosol)
   Genes: SAG0067_RS116600
2. 4-carboxymuconolactone decarboxylase, EC 4.1.1.44
   2-Carboxy-2,5-dihydro-5-oxofuran-2-acetate + H+ => 5-Oxo-4,5-dihydrofuran-2-acetate + CO2  (cytosol)
   Genes: QOR44_RS02390 or SAG0067_RS120885

Zeatin biosynthesis
1. 2-Isopentenyl-diphosphate:ATP delta2-isopentenyltransferase
   ATP + Dimethylallyl diphosphate + H+ <=> Isopentenyladenosine-5-triphosphate + Diphosphate  (cytosol)
   Genes: SAG0067_RS116775 or folP
2. 2-Isopentenyl-diphosphate:ADP delta2-isopentenyltransferase
   ADP + Dimethylallyl diphosphate + H+ <=> Isopnetenyladenosine-5-diphosphate + Diphosphate  (cytosol)
   Genes: SAG0067_RS116775 or folP

Toluene degradation
1. (3S)-3-Hydroxyacyl-CoA:NAD+ oxidoreductase
   (Hydroxymethylphenyl)succinyl-CoA + NAD+ <=> Benzoylsuccinyl-CoA + H+ + NADH  (cytosol)
   Genes: SAG0067_RS112480
2. 4-Carboxymethyl-4-methylbut-2-en-1,4-olide methylmutase
   4-Methylmuconolactone <=> 3-Methylmuconolactone  (cytosol)
   Genes: WP_001182531.1

Carbon fixation pathways in prokaryotes
1. 3-Hydroxypropionyl-CoA hydro-lyase
   3-hydroxypropanoyl-CoA(4-) <=> H2O + acryloyl-CoA(4-)  (cytosol)
   Genes: WP_000667365.1

Aminobenzoate degradation
1. 4-Nitrophenyl phosphate phosphohydrolase, EC 3.1.3.1, 3.1.3.2, 3.1.3.41
   4-nitrophenyl phosphate(2-) + H2O => H+ + phosphate + 4-Hydroxynitrobenzene, p-Nitrophenol  (cytosol)
   Genes: WP_000721254.1

N-glycan degradation
1. CMP-N-acetylneuraminate:alpha-N-acetylneuraminyl-2,3-beta-D-galactoside alpha-2,8-N-acetylneuraminyltransferase
   CMP-N-acetyl-beta-neuraminate(2-) + alpha-N-acetylneuraminosyl-(2->3)-beta-D-galactosyl-(1->4)-beta-D-glucosylceramide(1-) <=> CMP + GD3 + H+  (cytosol)
   Genes: SAG0067_RS117545
2. CMP-N-acetylneuraminate:alpha-N-acetylneuraminyl-2,3-beta-D-galactoside alpha-2,8-N-acetylneuraminyltransferase
   alpha-N-Acetylneuraminyl-2,3-beta-D-galactosyl-R + CMP-N-acetyl-beta-neuraminate(2-) <=> alpha-N-Acetylneuraminyl-2,8-alpha-N-acetylneuraminyl-2,3-beta-D- galactosyl-R + CMP + H+  (cytosol)
   Genes: SAG0067_RS117545

Ascorbate and aldarate metabolism
1. L-ascorbate 6-phosphate lactonase, EC 3.1.1.-
   L-ascorbate-6-phosphate + H2O => 3-keto-L-gulonate-6-phosphate + H+  (cytosol)
   Genes: SAG0067_RS111815
2. galactarate dehydratase, EC 4.2.1.42
   D-Galactarate => 5-Dehydro-4-deoxy-D-glucarate + H2O  (cytosol)
   Genes: WP_000134281.1 or SAG0067_RS113400 or SAG0067_RS115170

Biotin metabolism
1. biotin-carboxyl-carrier-protein:carbon-dioxide ligase (ADP-forming)
   Holocarboxylase (biotin covalent bound to Lys residue of apoC) + ATP + Bicarbonate => ADP + Carboxybiotin-carboxyl-carrier protein + H+ + phosphate  (cytosol)
   Genes: (unknown gene and SAG0067_RS114790 and SAG0067_RS114800 and SAG0067_RS115965) or WP_001084008.1
2. Biotin synthase, EC 2.8.1.6
   S-Adenosyl-L-methionine + Dethiobiotin + Sulfur => Biotin + 5-Deoxyadenosine + H+ + L-methionine  (cytosol)
   Genes: 1154816.3.804.peg

Atrazine degradation
1. biuret amidohydrolase
   Biuret + H2O <=> Allophanate + Ammonium  (cytosol)
   Genes: WP_000594935.1 or SAG0067_RS113820 or SAG0067_RS111600 or def
2. Biuret amidohydrolase
   Biuret + H2O + H+ <=> CO2 + Ammonium + Urea  (cytosol)
   Genes: def or SAG0067_RS113820 or SAG0067_RS111600 or WP_000594935.1

C5-branched dibasic acid metabolism
1. (3S)-citryl-CoA oxaloacetate-lyase (acetyl-CoA-forming)
   (3S)-Citryl-CoA <=> Acetyl-CoA + H+ + Oxaloacetate  (cytosol)
   Genes: SAG0067_RS121160 or WP_000134312.1
2. methyloxaloacetate carboxy-lyase (2-oxobutanoate-forming)
   2-Oxobutanoate + CO2 <=> H+ + Methyloxaloacetate  (cytosol)
   Genes: WP_000348826.1 or SAG0067_RS113865

Steroid metabolism
1. 3alpha,7alpha,24-trihydroxy-5beta-cholestanoyl-CoA oxidoreductase (NAD)
   25(S)-trihydroxycoprostanoyl-CoA + NAD+ <=> 3a,7a-Dihydroxy-5b-24-oxocholestanoyl-CoA + H+ + NADH  (cytosol)
   Genes: SAG0067_RS112480

tRNA Charging
1. glutamyl-tRNA reductase, EC 1.2.1.70
   L-Glutamyl-tRNA(Glu) + H+ + NADPH => L-Glutamate 1-semialdehyde + NADP+ + tRNA (Glu)  (cytosol)
2. Glutamyl-tRNA synthetase, EC 6.1.1.17
   ATP + L-glutamate + tRNA (Glu) => AMP + L-Glutamyl-tRNA(Glu) + Diphosphate  (cytosol)
   Genes: SAG0067_RS119395

Sphingolipid metabolism
1. Sphingomyelin Phosphodiesterase, EC 3.1.4.12
   H2O + sphingomyelin betaine => choline phosphate(1-) + N-acylsphingosine + H+  (cytosol)
   Genes: WP_000033928.1 or SAG0067_RS111415

Bile acid synthesis
1. Propanoyl Coenzyme A C-Acyltransferase cytosolic
   3a,7a-Dihydroxy-5b-24-oxocholestanoyl-CoA + CoA => chenodeoxycholoyl coenzyme a + Propanoyl-CoA  (cytosol)
   Genes: WP_000136503.1
2. Alcohol Dehydrogenase Bile Acid Biosynthesis
   NAD+ + 5beta-cholestane-3alpha,7alpha,26-triol <=> H+ + NADH + 3alpha,7alpha-dihydroxy-5beta-cholestan-26-al  (cytosol)
   Genes: SAG0067_RS118065 or QOR44_RS07990 or SAG0067_RS118070

Biosynthesis of siderophore group nonribosomal peptides
1. isochorismatase, EC 3.3.2.1
   H2O + Isochorismate => 2,3-Dihydro-2,3-dihydroxybenzoate + Pyruvate  (cytosol)
   Genes: WP_000128173.1 or SAG0067_RS112545 or WP_000158740.1

Lipopolysaccharide biosynthesis
1. 3-deoxy-manno-octulosonate cytidylyltransferase, EC 2.7.7.38
   CTP + 3-Deoxy-D-manno-2-octulosonate => CMP-3-deoxy-D-manno-octulosonate + Diphosphate  (cytosol)
   Genes: SAG0067_RS111550 or WP_000664683.1
2. dTDP-4-dehydrorhamnose reductase, reversible, EC 1.1.1.133
   dTDP-4-dehydro-6-deoxy-L-mannose(2-) + H+ + NADPH <=> dTDP-L-rhamnose + NADP+  (cytosol)
   Genes: SAG0067_RS113360 or SAG0067_RS113360

Histone phosphorylation
1. [Protein]-L-serine epimerase
   Protein serine <=> [Protein]-D-serine  (cytosol)
   Genes: WP_000378349.1 or SAG0067_RS112820
2. ATP:protein-L-histidine N(pi)-phosphotransferase
   ATP + Protein histidine => ADP + H+ + Protein N-pros-phosphohistidine  (cytosol)
   Genes: SAG0067_RS118820 or WP_000047534.1

Limonene and pinene degradation
1. cis-2-Methyl-5-isopropylhexa-2,5-dienal dehydrogenase
   cis-2-Methyl-5-isopropylhexa-2,5-dienal + H2O + NAD+ <=> cis-2-Methyl-5-isopropylhexa-2,5-dienoic acid + 2 H+ + NADH  (cytosol)
   Genes: SAG0067_RS114450 or WP_000542450.1
2. trans-2-Methyl-5-isopropylhexa-2,5-dienal dehydrogenase
   H2O + NAD+ + trans-2-Methyl-5-isopropylhexa-2,5-dienal <=> 2 H+ + NADH + trans-2-Methyl-5-isopropylhexa-2,5-dienoic acid  (cytosol)
   Genes: SAG0067_RS114450 or WP_000542450.1

Primary amine metabolism
1. N-Methyl-2-oxoglutaramate methylamidohydrolase
   H2O + N-Methyl-2-oxoglutaramate <=> 2-Oxoglutarate + methylammonium  (cytosol)
   Genes: WP_000231326.1 or WP_000824615.1 or WP_000392202.1

Citric acid cycle
1. ITP oxaloacetate carboxy lyase adding ITP phosphoenolpyruvate forming, irreversible
   ITP(3-) + Oxaloacetate => CO2 + IDP(3-) + Phosphoenolpyruvate  (cytosol)
   Genes: SAG0067_RS116535 or WP_000595814.1

Unassigned
1. Oxaloacetate Decarboxylase, EC 1.1.1.38, 1.1.1.40, 4.1.1.-, 4.1.1.3
   H+ + Oxaloacetate => CO2 + Pyruvate  (cytosol)
   Genes: SAG0067_RS113865 or WP_000348826.1
2. ATP:(R)-Glycerate 3-Phosphotransferase Ec:2.7.1.31
   ATP + D-glycerate => 3-Phospho-D-glycerate + ADP + H+  (cytosol)
   Genes: SAG0067_RS0110985 or WP_000869908.1 or SAG0067_RS114350 or SAG0067_RS115795

Cyanoamino acid metabolism
1. (Z)-phenylacetaldehyde-oxime hydro-lyase
   (Z)-Phenylacetaldehyde oxime <=> Benzyl cyanide + H2O  (cytosol)
   Genes: WP_000625941.1 or SAG0067_RS112425 or WP_000369171.1

Oxidative phosphorylation
1. Inorganic Diphosphatase, EC 3.6.1.1
   H2O + Diphosphate => H+ + 2 phosphate  (cytosol)
   Genes: QOR44_RS06870 or SAG0067_RS113495

Lipoate metabolism
1. RE1944, EC 2.3.1.65
   ATP + Lipoate <=> lipoyl-AMP(1-) + Diphosphate  (cytosol)
   Genes: SAG0067_RS116500 or SAG0067_RS116210

Selenoamino acid metabolism
1. Se-Adenosylselenohomocysteine Hydrolase, EC 3.3.1.1
   H2O + Se-Adenosylselenohomocysteine => Adenosine + Selenohomocysteine  (cytosol)
   Genes: SAG0067_RS112545 or WP_000128173.1 or WP_000158740.1
2. Selenate Adenylyltransferase, EC 2.7.7.4
   ATP + H+ + selenate => Adenylylselenate + Diphosphate  (cytosol)
   Genes: neuA

ROS detoxification
1. Superoxide Dismutase, EC 1.15.1.1
   2 H+ + 2 superoxide => Hydrogen peroxide + O2  (cytosol)
   Genes: SAG0067_RS115770
2. hydrogen peroxide reductase (thioredoxin), EC 1.11.1.7
   Hydrogen peroxide + Reduced thioredoxin => 2 H2O + Oxidized thioredoxin  (cytosol)
   Genes: SAG0067_RS112295

Taurine and hypotaurine metabolism
1. Hypotaurine:NAD+ Oxidoreductase
   H2O + Hypotaurine + NAD+ <=> H+ + NADH + Taurine  (cytosol)
   Genes: WP_000043884.1
2. L-arginine:taurine amidinotransferase
   L-arginine + Taurine <=> Ornithine + Taurocyamine  (cytosol)
   Genes: SAG0067_RS112135 or fsa or SAG0067_RS111770 or SAG0067_RS120110

Others
1. triphosphoribosyl-dephospho-CoA synthase
   ATP + Dephospho-CoA + H+ <=> Adenine + 2-(5-triphosphoribosyl)-3-dephospho-CoA  (cytosol)
   Genes: SAG0067_RS112890 or QOR44_RS02145 or SAG0067_RS113660 or upp
2. Peptide-methionine thioredoxin-disulfide S-oxidoreductase
   H2O + Peptide-L-methionine + Oxidized thioredoxin <=> Peptide-L-methionine (R)-S-oxide + Reduced thioredoxin  (cytosol)
   Genes: SAG0067_RS116315

CoA catabolism
1. ATP:Pantothenate 4-Phosphotransferase, EC 2.7.1.33
   N-[(R)-pantothenoyl]-L-cysteinate + ATP <=> N-((R)-4-Phosphopantothenoyl)-L-cysteine + ADP + H+  (cytosol)
   Genes: SAG0067_RS116405